Pathway: Metabolic pathways - Burkholderia territorii (part 4 of 11)
KEGG pathway btei01100
Organism: Burkholderia territorii (Prokaryotes > Bacteria > Betaproteobacteria > Burkholderia)
Projected from a reference pathway through KEGG orthologs, so not all of it need apply to this organism.

[Pyrimidine ribonucleotide biosynthesis, UMP => UDP/UTP,CDP/CTP (module M00052, complete in this genome)]
Step 3: UTP <=> CTP. ATP + UTP + Ammonia <=> ADP + Orthophosphate + CTP (R00571, EC 6.3.4.2). Catalysed by CTP synthase: pyrG (WS51_20890). Alternatively: ATP + UTP + L-Glutamine + H2O <=> ADP + Orthophosphate + CTP + L-Glutamate (R00573, EC 6.3.4.2). Catalysed by CTP synthase: pyrG.
Step 4: CTP <=> CDP. ATP + CDP <=> ADP + CTP (R00570, EC 2.7.4.6). Catalysed by nucleoside-diphosphate kinase: WS51_19475.

[ADP-LDmanHep biosynthesis, sedoheptulose-7P => ADP-LDmanHep (module M00064, complete in this genome)]
Step 1: Sedoheptulose 7-phosphate <=> D-glycero-beta-D-manno-Heptose 7-phosphate (R05645, EC 5.3.1.28). Catalysed by D-sedoheptulose 7-phosphate isomerase: WS51_11850.
Step 2: D-glycero-beta-D-manno-Heptose 7-phosphate <=> D-glycero-beta-D-manno-Heptose 1,7-bisphosphate. ATP + D-glycero-beta-D-manno-Heptose 7-phosphate <=> ADP + D-glycero-beta-D-manno-Heptose 1,7-bisphosphate (R05646, EC 2.7.1.167). Catalysed by D-glycero-beta-D-manno-heptose-7-phosphate kinase: WS51_15510.
Step 3: D-glycero-beta-D-manno-Heptose 1,7-bisphosphate <=> D-glycero-beta-D-manno-Heptose 1-phosphate. D-glycero-beta-D-manno-Heptose 1,7-bisphosphate + H2O <=> D-glycero-beta-D-manno-Heptose 1-phosphate + Orthophosphate (R05647, EC 3.1.3.82). Catalysed by D-glycero-D-manno-heptose 1,7-bisphosphate phosphatase: WS51_23890, WS51_26880.
Step 4: D-glycero-beta-D-manno-Heptose 1-phosphate <=> ADP-D-glycero-beta-D-manno-heptose. ATP + D-glycero-beta-D-manno-Heptose 1-phosphate <=> Diphosphate + ADP-D-glycero-beta-D-manno-heptose (R05644, EC 2.7.7.70). Catalysed by D-glycero-beta-D-manno-heptose 1-phosphate adenylyltransferase: WS51_24875.
Step 5: ADP-D-glycero-beta-D-manno-heptose <=> ADP-L-glycero-beta-D-manno-heptose (R05176, EC 5.1.3.20). Catalysed by ADP-L-glycero-D-manno-heptose 6-epimerase: WS51_15515.

[Tyrosine degradation, tyrosine => homogentisate (module M00044, complete in this genome)]
Step 1: L-Tyrosine <=> 3-(4-Hydroxyphenyl)pyruvate. L-Tyrosine + 2-Oxoglutarate <=> 3-(4-Hydroxyphenyl)pyruvate + L-Glutamate (R00734, EC 2.6.1.57, 2.6.1.9). Catalysed by histidinol-phosphate aminotransferase: WS51_12555, WS51_24385; aromatic-amino-acid transaminase: WS51_04995, WS51_21165, WS51_21415.
Step 2: 3-(4-Hydroxyphenyl)pyruvate <=> Homogentisate. 3-(4-Hydroxyphenyl)pyruvate + Oxygen <=> Homogentisate + CO2 (R02521, EC 1.13.11.27). Catalysed by 4-hydroxyphenylpyruvate dioxygenase: WS51_02875, WS51_05190, WS51_12000, WS51_22835.
Step 3: Homogentisate <=> 4-Maleylacetoacetate. Homogentisate + Oxygen <=> 4-Maleylacetoacetate (R02519, EC 1.13.11.5). Catalysed by homogentisate 1,2-dioxygenase: WS51_14380.
Step 4: 4-Maleylacetoacetate <=> 4-Fumarylacetoacetate (R03181, EC 5.2.1.2). Catalysed by maleylacetoacetate isomerase: WS51_04050, WS51_24410.
Step 5: 4-Fumarylacetoacetate <=> Acetoacetate + Fumarate. Acetoacetate + Fumarate <=> 4-Fumarylacetoacetate + H2O (R01364, EC 3.7.1.2). Catalysed by fumarylacetoacetase: WS51_14385; fumarylacetoacetate (FAA) hydrolase: WS51_24900.

[Histidine degradation, histidine => N-formiminoglutamate => glutamate (module M00045, complete in this genome)]
Step 1: L-Histidine <=> Urocanate. L-Histidine <=> Urocanate + Ammonia (R01168, EC 4.3.1.3). Catalysed by histidine ammonia-lyase: WS51_04275, WS51_21230, WS51_26405.
Step 2: Urocanate <=> 4-Imidazolone-5-propanoate. 4-Imidazolone-5-propanoate <=> Urocanate + H2O (R02914, EC 4.2.1.49). Catalysed by urocanate hydratase: WS51_21220.
Step 3: 4-Imidazolone-5-propanoate <=> N-Formimino-L-glutamate. 4-Imidazolone-5-propanoate + H2O <=> N-Formimino-L-glutamate (R02288, EC 3.5.2.7). Catalysed by imidazolonepropionase: WS51_21210.
Step 4: N-Formimino-L-glutamate <=> N-Formyl-L-glutamate. N-Formimino-L-glutamate + H2O <=> N-Formyl-L-glutamate + Ammonia (R02286, EC 3.5.3.13). Catalysed by formimidoylglutamate deiminase: WS51_21205.
Step 5: N-Formyl-L-glutamate <=> L-Glutamate. N-Formyl-L-glutamate + H2O <=> Formate + L-Glutamate (R00525, EC 3.5.1.68). Catalysed by N-formylglutamate deformylase: WS51_21200.

[Pantothenate biosynthesis, valine/L-aspartate => pantothenate (module M00119, complete in this genome)]
Step 1: L-Valine <=> 3-Methyl-2-oxobutanoic acid. Reaction R01214 (WS51_23580), as in step 5 of module M00019.
Step 2: 3-Methyl-2-oxobutanoic acid <=> 2-Dehydropantoate. 5,10-Methylenetetrahydrofolate + 3-Methyl-2-oxobutanoic acid + H2O <=> Tetrahydrofolate + 2-Dehydropantoate (R01226, EC 2.1.2.11). Catalysed by 3-methyl-2-oxobutanoate hydroxymethyltransferase: panB (WS51_14065).
Step 3: 2-Dehydropantoate <=> (R)-Pantoate. (R)-Pantoate + NADP+ <=> 2-Dehydropantoate + NADPH + H+ (R02472, EC 1.1.1.169). Catalysed by 2-dehydropantoate 2-reductase: WS51_02370, WS51_07450, WS51_20030, WS51_23345, WS51_26610.
Step 4: New starting compound: L-Aspartate <=> beta-Alanine. L-Aspartate <=> beta-Alanine + CO2 (R00489, EC 4.1.1.11). Catalysed by aspartate 1-decarboxylase: WS51_22480.
Step 5: (R)-Pantoate + beta-Alanine <=> Pantothenate. ATP + (R)-Pantoate + beta-Alanine <=> AMP + Diphosphate + Pantothenate (R02473, EC 6.3.2.1). Catalysed by pantoate--beta-alanine ligase: WS51_22475.

[Coenzyme A biosynthesis, pantothenate => CoA (module M00120, complete in this genome)]
Step 1: Pantothenate <=> D-4'-Phosphopantothenate. ATP + Pantothenate <=> ADP + D-4'-Phosphopantothenate (R03018, EC 2.7.1.33). Catalysed by type III pantothenate kinase: WS51_24865.
Step 2: D-4'-Phosphopantothenate <=> (R)-4'-Phosphopantothenoyl-L-cysteine. CTP + D-4'-Phosphopantothenate + L-Cysteine <=> CMP + Diphosphate + (R)-4'-Phosphopantothenoyl-L-cysteine (R04231, EC 6.3.2.5). Catalysed by phosphopantothenoylcysteine decarboxylase / phosphopantothenate---cysteine ligase: WS51_23015.
Step 3: (R)-4'-Phosphopantothenoyl-L-cysteine <=> Pantetheine 4'-phosphate. (R)-4'-Phosphopantothenoyl-L-cysteine <=> Pantetheine 4'-phosphate + CO2 (R03269, EC 4.1.1.36). Catalysed by phosphopantothenoylcysteine decarboxylase / phosphopantothenate---cysteine ligase: WS51_23015.
Step 4: Pantetheine 4'-phosphate <=> Dephospho-CoA. ATP + Pantetheine 4'-phosphate <=> Diphosphate + Dephospho-CoA (R03035, EC 2.7.7.3). Catalysed by pantetheine-phosphate adenylyltransferase: WS51_24395.
Step 5: Dephospho-CoA <=> CoA. ATP + Dephospho-CoA <=> ADP + CoA (R00130, EC 2.7.1.24). Catalysed by dephospho-CoA kinase: WS51_13235.

[Biotin biosynthesis, pimeloyl-ACP/CoA => biotin (module M00123, complete in this genome)]
Step 1: Pimeloyl-[acyl-carrier protein] <=> 8-Amino-7-oxononanoate. Pimeloyl-[acyl-carrier protein] + L-Alanine <=> 8-Amino-7-oxononanoate + Acyl-carrier protein + CO2 (R10124, EC 2.3.1.47). Catalysed by 8-amino-7-oxononanoate synthase: WS51_25005.
Step 2: New starting compound: Pimeloyl-CoA <=> 8-Amino-7-oxononanoate. Pimeloyl-CoA + L-Alanine <=> 8-Amino-7-oxononanoate + CoA + CO2 (R03210, EC 2.3.1.47). Catalysed by 8-amino-7-oxononanoate synthase: WS51_25005.
Step 3: 8-Amino-7-oxononanoate <=> 7,8-Diaminononanoate. S-Adenosyl-L-methionine + 8-Amino-7-oxononanoate <=> S-Adenosyl-4-methylthio-2-oxobutanoate + 7,8-Diaminononanoate (R03231, EC 2.6.1.62). Catalysed by adenosylmethionine---8-amino-7-oxononanoate aminotransferase: WS51_25000.
Step 4: 7,8-Diaminononanoate <=> Dethiobiotin. ATP + 7,8-Diaminononanoate + CO2 <=> ADP + Orthophosphate + Dethiobiotin (R03182, EC 6.3.3.3). Catalysed by dethiobiotin synthetase: WS51_25010.
Step 5: Dethiobiotin <=> Biotin. Dethiobiotin + Sulfur donor + 2 S-Adenosyl-L-methionine + 2 e- + 2 H+ <=> Biotin + 2 L-Methionine + 2 5'-Deoxyadenosine (R01078, EC 2.8.1.6). Catalysed by biotin synthase: WS51_25015.

[Homoprotocatechuate degradation, homoprotocatechuate => 2-oxohept-3-enedioate (module M00533, complete in this genome)]
Step 1: 3,4-Dihydroxyphenylacetate <=> 2-Hydroxy-5-carboxymethylmuconate semialdehyde. 3,4-Dihydroxyphenylacetate + Oxygen <=> 2-Hydroxy-5-carboxymethylmuconate semialdehyde (R03303, EC 1.13.11.15). Catalysed by 3,4-dihydroxyphenylacetate 2,3-dioxygenase: WS51_04535.
Step 2: 2-Hydroxy-5-carboxymethylmuconate semialdehyde <=> 5-Carboxymethyl-2-hydroxymuconate. 2-Hydroxy-5-carboxymethylmuconate semialdehyde + NAD+ + H2O <=> 5-Carboxymethyl-2-hydroxymuconate + NADH + H+ (R04418, EC 1.2.1.60). Catalysed by 5-carboxymethyl-2-hydroxymuconic-semialdehyde dehydrogenase: WS51_04530.
Step 3: 5-Carboxymethyl-2-hydroxymuconate <=> 5-Carboxy-2-oxohept-3-enedioate (R04379, EC 5.3.3.10). Catalysed by 5-carboxymethyl-2-hydroxymuconate isomerase: WS51_04540.
Step 4: 5-Carboxy-2-oxohept-3-enedioate <=> 2-Hydroxyhepta-2,4-dienedioate. 5-Carboxy-2-oxohept-3-enedioate <=> 2-Hydroxyhepta-2,4-dienedioate + CO2 (R04380, EC 4.1.1.68). Catalysed by 5-oxopent-3-ene-1,2,5-tricarboxylate decarboxylase / 2-hydroxyhepta-2,4-diene-1,7-dioate isomerase: WS51_04520, WS51_04525.
Step 5: 2-Hydroxyhepta-2,4-dienedioate <=> 2-Oxohept-3-enedioate. 2-Oxohept-3-enedioate <=> 2-Hydroxyhepta-2,4-dienedioate (R04134, EC 5.3.3.-). Catalysed by 5-oxopent-3-ene-1,2,5-tricarboxylate decarboxylase / 2-hydroxyhepta-2,4-diene-1,7-dioate isomerase: WS51_04520, WS51_04525.

[Galactonate degradation, De Ley-Doudoroff pathway, galactonate => glycerate-3P (module M00552, complete in this genome)]
Step 1: D-Galactonate <=> 2-Dehydro-3-deoxy-D-galactonate. D-Galactonate <=> 2-Dehydro-3-deoxy-D-galactonate + H2O (R03033, EC 4.2.1.6). Catalysed by galactonate dehydratase: WS51_00865, WS51_23745.
Step 2: 2-Dehydro-3-deoxy-D-galactonate <=> 2-Dehydro-3-deoxy-6-phospho-D-galactonate. ATP + 2-Dehydro-3-deoxy-D-galactonate <=> ADP + 2-Dehydro-3-deoxy-6-phospho-D-galactonate (R03387, EC 2.7.1.58). Catalysed by 2-dehydro-3-deoxygalactonokinase: WS51_13440.
Step 3: 2-Dehydro-3-deoxy-6-phospho-D-galactonate <=> D-Glyceraldehyde 3-phosphate. 2-Dehydro-3-deoxy-6-phospho-D-galactonate <=> Pyruvate + D-Glyceraldehyde 3-phosphate (R01064, EC 4.1.2.21). Catalysed by 2-dehydro-3-deoxyphosphogalactonate aldolase: WS51_13445.
Step 4: D-Glyceraldehyde 3-phosphate <=> 3-Phospho-D-glyceroyl phosphate. Reaction R01061 (gapA), as in step 6 of module M00001.
Step 5: 3-Phospho-D-glyceroyl phosphate <=> 3-Phospho-D-glycerate. Reaction R01512 (WS51_23565), as in step 7 of module M00001.

[Arginine succinyltransferase pathway, arginine => glutamate (module M00879, complete in this genome)]
Step 1: L-Arginine <=> N2-Succinyl-L-arginine. Succinyl-CoA + L-Arginine <=> CoA + N2-Succinyl-L-arginine (R00832, EC 2.3.1.109). Catalysed by arginine N-succinyltransferase: WS51_16170, WS51_16175.
Step 2: N2-Succinyl-L-arginine <=> N2-Succinyl-L-ornithine. N2-Succinyl-L-arginine + 2 H2O <=> N2-Succinyl-L-ornithine + CO2 + 2 Ammonia (R04189, EC 3.5.3.23). Catalysed by succinylarginine dihydrolase: WS51_16185.
Step 3: N2-Succinyl-L-ornithine <=> N-Succinyl-L-glutamate 5-semialdehyde. N2-Succinyl-L-ornithine + 2-Oxoglutarate <=> N-Succinyl-L-glutamate 5-semialdehyde + L-Glutamate (R04217, EC 2.6.1.81). Catalysed by succinylornithine aminotransferase: WS51_16165.
Step 4: N-Succinyl-L-glutamate 5-semialdehyde <=> N-Succinyl-L-glutamate. N-Succinyl-L-glutamate 5-semialdehyde + NAD+ + H2O <=> N-Succinyl-L-glutamate + NADH + H+ (R05049, EC 1.2.1.71). Catalysed by succinylglutamic semialdehyde dehydrogenase: astD (WS51_16180).
Step 5: N-Succinyl-L-glutamate <=> L-Glutamate. N-Succinyl-L-glutamate + H2O <=> L-Glutamate + Succinate (R00411, EC 3.5.1.96). Catalysed by succinylglutamate desuccinylase: WS51_16190.

[Molybdenum cofactor biosynthesis, GTP => molybdenum cofactor (module M00880, complete in this genome)]
Step 1: GTP <=> (8S)-3',8-Cyclo-7,8-dihydroguanosine 5'-triphosphate. GTP + S-Adenosyl-L-methionine + Reduced acceptor <=> (8S)-3',8-Cyclo-7,8-dihydroguanosine 5'-triphosphate + 5'-Deoxyadenosine + L-Methionine + Acceptor (R09394, EC 4.1.99.22). Catalysed by GTP 3',8-cyclase: WS51_15800, WS51_26730.
Step 2: (8S)-3',8-Cyclo-7,8-dihydroguanosine 5'-triphosphate <=> Precursor Z. (8S)-3',8-Cyclo-7,8-dihydroguanosine 5'-triphosphate + H2O <=> Precursor Z + Diphosphate (R11372, EC 4.6.1.17). Catalysed by cyclic pyranopterin monophosphate synthase: moaC (WS51_23615).
Step 3: Precursor Z <=> Molybdopterin. Precursor Z + 2 Thiocarboxy-[sulfur-carrier protein] <=> Molybdopterin + 2 Sulfur-carrier protein (R09395, EC 2.8.1.12). Catalysed by molybdopterin synthase catalytic subunit: WS51_19645, WS51_26725.
Step 4: Molybdopterin <=> Adenylated molybdopterin. ATP + Molybdopterin <=> Diphosphate + Adenylated molybdopterin (R09726, EC 2.7.7.75). Catalysed by molybdopterin adenylyltransferase: WS51_15645.
Step 5: Adenylated molybdopterin <=> Molybdoenzyme molybdenum cofactor. Adenylated molybdopterin + Molybdate <=> Molybdoenzyme molybdenum cofactor + AMP + H2O (R09735, EC 2.10.1.1). Catalysed by molybdopterin molybdotransferase: WS51_15790, WS51_19655, WS51_26735.

[Adenine ribonucleotide biosynthesis, IMP => ADP,ATP (module M00049, complete in this genome)]
Step 1: IMP <=> N6-(1,2-Dicarboxyethyl)-AMP. GTP + IMP + L-Aspartate <=> GDP + Orthophosphate + N6-(1,2-Dicarboxyethyl)-AMP (R01135, EC 6.3.4.4). Catalysed by adenylosuccinate synthase: WS51_19405, WS51_29800.
Step 2: N6-(1,2-Dicarboxyethyl)-AMP <=> AMP. N6-(1,2-Dicarboxyethyl)-AMP <=> Fumarate + AMP (R01083, EC 4.3.2.2). Catalysed by adenylosuccinate lyase: WS51_13655.
Step 3: AMP <=> ADP. ATP + AMP <=> 2 ADP (R00127, EC 2.7.4.3). Catalysed by adenylate kinase: WS51_23180.
Step 4: ADP <=> ATP. ATP + NDP <=> ADP + Nucleoside triphosphate (R00331, EC 2.7.4.6). Catalysed by nucleoside-diphosphate kinase: WS51_19475.

[CMP-KDO biosynthesis, ribulose-5P => CMP-KDO (module M00063, complete in this genome)]
Step 1: D-Ribulose 5-phosphate <=> D-Arabinose 5-phosphate. D-Arabinose 5-phosphate <=> D-Ribulose 5-phosphate (R01530, EC 5.3.1.13). Catalysed by arabinose-5-phosphate isomerase: WS51_24285.
Step 2: D-Arabinose 5-phosphate <=> 3-Deoxy-D-manno-octulosonate 8-phosphate. 3-Deoxy-D-manno-octulosonate 8-phosphate + Orthophosphate <=> Phosphoenolpyruvate + D-Arabinose 5-phosphate + H2O (R03254, EC 2.5.1.55). Catalysed by 2-dehydro-3-deoxyphosphooctonate aldolase (KDO 8-P synthase): WS51_20885.
Step 3: 3-Deoxy-D-manno-octulosonate 8-phosphate <=> 3-Deoxy-D-manno-octulosonate. 3-Deoxy-D-manno-octulosonate 8-phosphate + H2O <=> 3-Deoxy-D-manno-octulosonate + Orthophosphate (R03350, EC 3.1.3.45). Catalysed by 3-deoxy-D-manno-octulosonate 8-phosphate phosphatase (KDO 8-P phosphatase): WS51_24290.
Step 4: 3-Deoxy-D-manno-octulosonate <=> CMP-3-deoxy-D-manno-octulosonate. CTP + 3-Deoxy-D-manno-octulosonate <=> Diphosphate + CMP-3-deoxy-D-manno-octulosonate (R03351, EC 2.7.7.38). Catalysed by 3-deoxy-manno-octulosonate cytidylyltransferase (CMP-KDO synthetase): WS51_23175.

[Entner-Doudoroff pathway, glucose-6P => glyceraldehyde-3P + pyruvate (module M00008, complete in this genome)]
Step 1: beta-D-Glucose 6-phosphate <=> D-Glucono-1,5-lactone 6-phosphate. Reaction R02736 (WS51_09805, WS51_15040), as in step 1 of module M00004.
Step 2: D-Glucono-1,5-lactone 6-phosphate <=> 6-Phospho-D-gluconate. Reaction R02035 (WS51_15035, WS51_21285, WS51_22000), as in step 2 of module M00004.
Step 3: 6-Phospho-D-gluconate <=> 2-Dehydro-3-deoxy-6-phospho-D-gluconate. 6-Phospho-D-gluconate <=> 2-Dehydro-3-deoxy-6-phospho-D-gluconate + H2O (R02036, EC 4.2.1.12). Catalysed by phosphogluconate dehydratase: WS51_13625.
Step 4: 2-Dehydro-3-deoxy-6-phospho-D-gluconate <=> D-Glyceraldehyde 3-phosphate + Pyruvate (R05605, EC 4.1.2.14). Catalysed by 2-dehydro-3-deoxyphosphogluconate aldolase / (4S)-4-hydroxy-2-oxoglutarate aldolase: WS51_13630.

[Assimilatory sulfate reduction, sulfate => H2S (module M00176, complete in this genome)]
Step 1: Sulfate <=> Adenylyl sulfate. ATP + Sulfate <=> Diphosphate + Adenylyl sulfate (R00529, EC 2.7.7.4). Catalysed by sulfate adenylyltransferase subunit 1: WS51_22625; sulfate adenylyltransferase subunit 2: WS51_22630.
Step 2: Adenylyl sulfate <=> 3'-Phosphoadenylyl sulfate. ATP + Adenylyl sulfate <=> ADP + 3'-Phosphoadenylyl sulfate (R00509, EC 2.7.1.25). Catalysed by adenylylsulfate kinase: WS51_21180.
Step 3: 3'-Phosphoadenylyl sulfate <=> Sulfite. Thioredoxin + 3'-Phosphoadenylyl sulfate <=> Thioredoxin disulfide + Sulfite + Adenosine 3',5'-bisphosphate (R02021, EC 1.8.4.8). Catalysed by phosphoadenosine phosphosulfate reductase: WS51_22635.
Step 4: Sulfite <=> Hydrogen sulfide. Hydrogen sulfide + 3 NADP+ + 3 H2O <=> Sulfite + 3 NADPH + 3 H+ (R00858, EC 1.8.1.2). Catalysed by sulfite reductase (NADPH) flavoprotein alpha-component: WS51_06025; sulfite reductase (NADPH) hemoprotein beta-component: WS51_05985, WS51_22645.

[Glycine cleavage system (module M00621, complete in this genome)]
Step 1: Glycine + Lipoylprotein <=> [Protein]-S8-aminomethyldihydrolipoyllysine + CO2 (R03425, EC 1.4.4.2). Catalysed by glycine cleavage system P protein (glycine dehydrogenase): WS51_11530.
Step 2: [Protein]-S8-aminomethyldihydrolipoyllysine + Tetrahydrofolate <=> Dihydrolipoylprotein + 5,10-Methylenetetrahydrofolate + Ammonia (R04125, EC 2.1.2.10). Catalysed by glycine cleavage system T protein (aminomethyltransferase): WS51_11540.
Step 3: Dihydrolipoylprotein <=> Lipoylprotein. Dihydrolipoylprotein + NAD+ <=> Lipoylprotein + NADH + H+ (R03815, EC 1.8.1.4). Catalysed by dihydrolipoyl dehydrogenase: WS51_16585, WS51_17815, WS51_21015.
Step 4: From the substrate of step 2: Glycine + Tetrahydrofolate <=> Ammonia + 5,10-Methylenetetrahydrofolate. Glycine + Tetrahydrofolate + NAD+ <=> 5,10-Methylenetetrahydrofolate + Ammonia + CO2 + NADH + H+ (R01221, EC 1.4.1.27). Catalysed by glycine cleavage system P protein (glycine dehydrogenase): WS51_11530; dihydrolipoyl dehydrogenase: WS51_16585, WS51_17815, WS51_21015; glycine cleavage system T protein (aminomethyltransferase): WS51_11540; glycine cleavage system H protein: WS51_11535.

[Catechol ortho-cleavage, catechol => 3-oxoadipate (module M00568, complete in this genome)]
Step 1: Catechol <=> cis,cis-Muconate. Catechol + Oxygen <=> cis,cis-Muconate (R00817, EC 1.13.11.1). Catalysed by catechol 1,2-dioxygenase: WS51_02320, WS51_27245.
Step 2: cis,cis-Muconate <=> (S)-5-Oxo-2,5-dihydrofuran-2-acetate (R06989, EC 5.5.1.1). Catalysed by muconate cycloisomerase: WS51_02325, WS51_27235.
Step 3: (S)-5-Oxo-2,5-dihydrofuran-2-acetate <=> 2-Oxo-2,3-dihydrofuran-5-acetate (R06990, EC 5.3.3.4). Catalysed by muconolactone D-isomerase: WS51_02315, WS51_27240.
Step 4: 2-Oxo-2,3-dihydrofuran-5-acetate <=> 3-Oxoadipate. 2-Oxo-2,3-dihydrofuran-5-acetate + H2O <=> 3-Oxoadipate (R02991, EC 3.1.1.24). Catalysed by 3-oxoadipate enol-lactonase: WS51_00260, WS51_30025.

[Leucine biosynthesis, 2-oxoisovalerate => 2-oxoisocaproate (module M00432, complete in this genome)]
Step 1: 3-Methyl-2-oxobutanoic acid + Acetyl-CoA <=> alpha-Isopropylmalate. alpha-Isopropylmalate + CoA <=> Acetyl-CoA + 3-Methyl-2-oxobutanoic acid + H2O (R01213, EC 2.3.3.13). Catalysed by 2-isopropylmalate synthase: WS51_21680, WS51_24420.
Step 2: alpha-Isopropylmalate => (2R,3S)-3-Isopropylmalate. alpha-Isopropylmalate <=> 2-Isopropylmaleate + H2O (R03968, EC 4.2.1.33). Catalysed by 3-isopropylmalate/(R)-2-methylmalate dehydratase large subunit: WS51_03175; 3-isopropylmalate/(R)-2-methylmalate dehydratase small subunit: WS51_03185. Then: (2R,3S)-3-Isopropylmalate <=> 2-Isopropylmaleate + H2O (R04001, EC 4.2.1.33). Catalysed by 3-isopropylmalate/(R)-2-methylmalate dehydratase large subunit: WS51_03175; 3-isopropylmalate/(R)-2-methylmalate dehydratase small subunit: WS51_03185.
Step 3: (2R,3S)-3-Isopropylmalate <=> 4-Methyl-2-oxopentanoate. (2R,3S)-3-Isopropylmalate + NAD+ <=> (2S)-2-Isopropyl-3-oxosuccinate + NADH + H+ (R04426, EC 1.1.1.85). Catalysed by 3-isopropylmalate dehydrogenase: WS51_03190. Then: 4-Methyl-2-oxopentanoate + CO2 <=> (2S)-2-Isopropyl-3-oxosuccinate (R01652). Non-enzymatic.

[Fatty acid biosynthesis, initiation (module M00082, complete in this genome)]
Step 1: Acetyl-CoA <=> Malonyl-CoA. ATP + Acetyl-CoA + HCO3- <=> ADP + Orthophosphate + Malonyl-CoA (R00742, EC 6.4.1.2). Catalysed by acetyl-CoA carboxylase, biotin carboxylase subunit: WS51_13375; acetyl-CoA carboxylase carboxyl transferase subunit alpha: WS51_20735; acetyl-CoA carboxylase carboxyl transferase subunit beta: WS51_03235; acetyl-CoA carboxylase biotin carboxyl carrier protein: WS51_13380.
Step 2: Malonyl-CoA <=> Malonyl-[acyl-carrier protein]. Malonyl-CoA + Acyl-carrier protein <=> CoA + Malonyl-[acyl-carrier protein] (R01626, EC 2.3.1.39). Catalysed by [acyl-carrier-protein] S-malonyltransferase: WS51_15860, WS51_16715.
Step 3: From the substrate of step 1: Acetyl-CoA <=> Acetyl-[acyl-carrier protein]. Reaction R01624. No gene is listed for this step.
Step 4: Acetyl-[acyl-carrier protein] + Malonyl-[acyl-carrier protein] <=> Acetoacetyl-[acp]. Reaction R04355 (WS51_04295, WS51_04315, WS51_24180, WS51_04310, WS51_15875), as in step 1 of module M00083.
- Alternative to steps 3-4: Acetyl-CoA + Malonyl-[acyl-carrier protein] <=> Acetoacetyl-[acp]. Acetyl-CoA + Malonyl-[acyl-carrier protein] <=> Acetoacetyl-[acp] + CoA + CO2 (R10707, EC 2.3.1.180). Catalysed by 3-oxoacyl-[acyl-carrier-protein] synthase III: WS51_15855.

[dTDP-L-Rha biosynthesis, Glc-1P => dTDP-L-Rha (module M00793, complete in this genome)]
Step 1: D-Glucose 1-phosphate <=> dTDP-glucose. dTTP + D-Glucose 1-phosphate <=> Diphosphate + dTDP-glucose (R02328, EC 2.7.7.24). Catalysed by glucose-1-phosphate thymidylyltransferase: WS51_14620.
Step 2: dTDP-glucose <=> dTDP-4-oxo-6-deoxy-D-glucose. dTDP-glucose <=> dTDP-4-oxo-6-deoxy-D-glucose + H2O (R06513, EC 4.2.1.46). Catalysed by dTDP-glucose 4,6-dehydratase: WS51_14615.
Step 3: dTDP-4-oxo-6-deoxy-D-glucose <=> dTDP-4-dehydro-beta-L-rhamnose (R06514, EC 5.1.3.13). Catalysed by dTDP-4-dehydrorhamnose 3,5-epimerase: WS51_14625.
Step 4: dTDP-4-dehydro-beta-L-rhamnose <=> dTDP-L-rhamnose. dTDP-L-rhamnose + NADP+ <=> dTDP-4-dehydro-beta-L-rhamnose + NADPH + H+ (R02777, EC 1.1.1.133). Catalysed by dTDP-4-dehydrorhamnose reductase: WS51_14630, WS51_29525.

[Lipoic acid biosynthesis, plants and bacteria, octanoyl-ACP => dihydrolipoyl-E2/H (module M00881, complete in this genome)]
Step 1: Octanoyl-[acp] <=> [Lipoyl-carrier protein E2]-N6-octanoyl-L-lysine. Octanoyl-[acp] + Lipoyl-carrier protein E2 <=> [Lipoyl-carrier protein E2]-N6-octanoyl-L-lysine + Acyl-carrier protein (R12427, EC 2.3.1.181). Catalysed by lipoyl(octanoyl) transferase: WS51_24785.
Step 2: [Lipoyl-carrier protein E2]-N6-octanoyl-L-lysine <=> Enzyme N6-(dihydrolipoyl)lysine. [Lipoyl-carrier protein E2]-N6-octanoyl-L-lysine + [Fe-S] cluster scaffold protein carrying a [4Fe-4S]2+ cluster + 2 S-Adenosyl-L-methionine + 2 Reduced [2Fe-2S] ferredoxin + 8 H+ <=> Enzyme N6-(dihydrolipoyl)lysine + [Fe-S] cluster scaffold protein + 2 Hydrogen sulfide + 4 Fe2+ + 2 L-Methionine + 2 5'-Deoxyadenosine + 2 Oxidized [2Fe-2S] ferredoxin (R12423, EC 2.8.1.8). Catalysed by lipoyl synthase: WS51_19580, WS51_24780.
Step 3: From the substrate of step 1: Octanoyl-[acp] <=> [Glycine cleavage system H]-N6-octanoyl-L-lysine. Octanoyl-[acp] + Glycine cleavage system H <=> [Glycine cleavage system H]-N6-octanoyl-L-lysine + Acyl-carrier protein (R12428, EC 2.3.1.181). Catalysed by lipoyl(octanoyl) transferase: WS51_24785.
Step 4: [Glycine cleavage system H]-N6-octanoyl-L-lysine <=> Dihydrolipoylprotein. [Glycine cleavage system H]-N6-octanoyl-L-lysine + [Fe-S] cluster scaffold protein carrying a [4Fe-4S]2+ cluster + 2 S-Adenosyl-L-methionine + 2 Reduced [2Fe-2S] ferredoxin + 8 H+ <=> Dihydrolipoylprotein + [Fe-S] cluster scaffold protein + 2 Hydrogen sulfide + 4 Fe2+ + 2 L-Methionine + 2 5'-Deoxyadenosine + 2 Oxidized [2Fe-2S] ferredoxin (R12424, EC 2.8.1.8). Catalysed by lipoyl synthase: WS51_19580, WS51_24780.

[Hydroxyproline degradation, trans-4-hydroxy-L-proline => 2-oxoglutarate (module M00948, complete in this genome)]
Step 1: Hydroxyproline <=> cis-4-Hydroxy-D-proline (R03296, EC 5.1.1.8). Catalysed by 4-hydroxyproline epimerase: WS51_04015.
Step 2: cis-4-Hydroxy-D-proline <=> 1-Pyrroline-4-hydroxy-2-carboxylate. cis-4-Hydroxy-D-proline + Acceptor <=> 1-Pyrroline-4-hydroxy-2-carboxylate + Reduced acceptor (R11428, EC 1.5.99.-). Catalysed by D-hydroxyproline dehydrogenase subunit beta: WS51_04020; D-hydroxyproline dehydrogenase subunit alpha: WS51_04030; D-hydroxyproline dehydrogenase subunit gamma: WS51_04025.
Step 3: 1-Pyrroline-4-hydroxy-2-carboxylate <=> 2,5-Dioxopentanoate. 1-Pyrroline-4-hydroxy-2-carboxylate + H2O <=> 2,5-Dioxopentanoate + Ammonia (R02280, EC 3.5.4.22). Catalysed by 1-pyrroline-4-hydroxy-2-carboxylate deaminase: WS51_29405.
Step 4: 2,5-Dioxopentanoate <=> 2-Oxoglutarate. 2,5-Dioxopentanoate + NADP+ + H2O <=> 2-Oxoglutarate + NADPH + H+ (R00264, EC 1.2.1.26, 1.2.1.3). Catalysed by aldehyde dehydrogenase (NAD+): WS51_01145, WS51_19250, WS51_22345, WS51_28700; 2,5-dioxopentanoate dehydrogenase: WS51_03995, WS51_09525.

[Guanine ribonucleotide degradation, GMP => Urate (module M00959, complete in this genome)]
Step 1: GMP <=> Guanosine. GMP + H2O <=> Guanosine + Orthophosphate (R01227, EC 3.1.3.5). Catalysed by 5'/3'-nucleotidase: WS51_00725, WS51_19515.
Step 2: Guanosine <=> Guanine. Guanosine + Orthophosphate <=> Guanine + alpha-D-Ribose 1-phosphate (R02147, EC 2.4.2.1). Catalysed by purine-nucleoside/S-methyl-5'-thioadenosine phosphorylase / adenosine deaminase: WS51_19360; purine/pyrimidine-nucleoside phosphorylase: WS51_06210.
Step 3: Guanine <=> Xanthine. Guanine + H2O <=> Xanthine + Ammonia (R01676, EC 3.5.4.3). Catalysed by guanine deaminase: WS51_15335.
Step 4: Xanthine <=> Urate. Reaction R02103 (WS51_25085, WS51_25090, WS51_14435, WS51_14440, WS51_25095), as in step 7 of module M00958.

[Ectoine degradation, ectoine => aspartate (module M00919, complete in this genome)]
Step 1: Ectoine <=> N(alpha)-Acetyl-L-2,4-diaminobutyrate. Ectoine + H2O <=> N(alpha)-Acetyl-L-2,4-diaminobutyrate (R09800, EC 3.5.4.44). Catalysed by ectoine hydrolase: WS51_29690.
Step 2: N(alpha)-Acetyl-L-2,4-diaminobutyrate <=> L-2,4-Diaminobutanoate. N(alpha)-Acetyl-L-2,4-diaminobutyrate + H2O <=> L-2,4-Diaminobutanoate + Acetate (R09801, EC 3.5.1.125). Catalysed by N2-acetyl-L-2,4-diaminobutanoate deacetylase: WS51_29685.
Step 3: L-2,4-Diaminobutanoate <=> L-Aspartate 4-semialdehyde. L-Glutamate + L-Aspartate 4-semialdehyde <=> 2-Oxoglutarate + L-2,4-Diaminobutanoate (R06977, EC 2.6.1.76). Catalysed by L-2,4-diaminobutyrate transaminase: WS51_29670.
Step 4: L-Aspartate 4-semialdehyde <=> L-Aspartate. L-Aspartate 4-semialdehyde + NAD+ + H2O <=> L-Aspartate + NADH + H+ (R09805, EC 1.2.1.-). Catalysed by aspartate-semialdehyde dehydrogenase: WS51_29675.

[UDP-MurNAc biosynthesis, anhMurNAc => UDP-MurNAc (module M00996, complete in this genome)]
Step 1: 1,6-Anhydro-N-acetyl-beta-muramate <=> N-Acetylmuramic acid 6-phosphate. ATP + 1,6-Anhydro-N-acetyl-beta-muramate + H2O <=> ADP + N-Acetylmuramic acid 6-phosphate (R12755, EC 2.7.1.170). Catalysed by anhydro-N-acetylmuramic acid kinase: WS51_13740.
Step 2: N-Acetylmuramic acid 6-phosphate <=> N-Acetylmuramate. N-Acetylmuramic acid 6-phosphate + H2O <=> N-Acetylmuramate + Orthophosphate (R11785, EC 3.1.3.105). Catalysed by N-acetyl-D-muramate 6-phosphate phosphatase: WS51_15435.
Step 3: N-Acetylmuramate <=> N-Acetylmuramic acid alpha-1-phosphate. N-Acetylmuramate + ATP <=> N-Acetylmuramic acid alpha-1-phosphate + ADP (R11024, EC 2.7.1.221). Catalysed by N-acetylmuramate 1-kinase: WS51_23935.
Step 4: N-Acetylmuramic acid alpha-1-phosphate <=> UDP-N-acetylmuramate. N-Acetylmuramic acid alpha-1-phosphate + UTP <=> UDP-N-acetylmuramate + Diphosphate (R11025, EC 2.7.7.99). Catalysed by N-acetyl-alpha-D-muramate 1-phosphate uridylyltransferase: WS51_23940.

[Serine biosynthesis, glycerate-3P => serine (module M00020, complete in this genome)]
Step 1: 3-Phospho-D-glycerate <=> 3-Phosphonooxypyruvate. 3-Phospho-D-glycerate + NAD+ <=> 3-Phosphonooxypyruvate + NADH + H+ (R01513, EC 1.1.1.95). Catalysed by D-3-phosphoglycerate dehydrogenase / 2-oxoglutarate reductase: WS51_26025.
Step 2: 3-Phosphonooxypyruvate <=> O-Phospho-L-serine. O-Phospho-L-serine + 2-Oxoglutarate <=> 3-Phosphonooxypyruvate + L-Glutamate (R04173, EC 2.6.1.52). Catalysed by phosphoserine aminotransferase: WS51_15460.
Step 3: O-Phospho-L-serine <=> L-Serine. O-Phospho-L-serine + H2O <=> L-Serine + Orthophosphate (R00582, EC 3.1.3.3). Catalysed by phosphoserine phosphatase: WS51_19310.

[Phenylalanine biosynthesis, chorismate => phenylpyruvate => phenylalanine (module M00024, complete in this genome)]
Step 1: Chorismate <=> Prephenate (R01715, EC 5.4.99.5). Catalysed by chorismate mutase: WS51_15265; chorismate mutase / prephenate dehydratase: WS51_15465.
Step 2: Prephenate <=> Phenylpyruvate. Prephenate <=> Phenylpyruvate + H2O + CO2 (R01373, EC 4.2.1.51, 4.2.1.91). Catalysed by cyclohexadienyl dehydratase: WS51_11370; chorismate mutase / prephenate dehydratase: WS51_15465.
Step 3: Phenylpyruvate <=> L-Phenylalanine. L-Phenylalanine + 2-Oxoglutarate <=> Phenylpyruvate + L-Glutamate (R00694, EC 2.6.1.57, 2.6.1.9). Catalysed by histidinol-phosphate aminotransferase: WS51_12555, WS51_24385; aromatic-amino-acid transaminase: WS51_04995, WS51_21165, WS51_21415.

[Proline biosynthesis, glutamate => proline (module M00015, complete in this genome)]
Step 1: L-Glutamate <=> L-Glutamyl 5-phosphate. ATP + L-Glutamate <=> ADP + L-Glutamyl 5-phosphate (R00239, EC 2.7.2.11). Catalysed by glutamate 5-kinase: WS51_13285.
Step 2: L-Glutamyl 5-phosphate <=> L-Glutamate 5-semialdehyde. L-Glutamate 5-semialdehyde + Orthophosphate + NADP+ <=> L-Glutamyl 5-phosphate + NADPH + H+ (R03313, EC 1.2.1.41). Catalysed by glutamate-5-semialdehyde dehydrogenase: WS51_13610.
Step 3: L-Glutamate 5-semialdehyde <=> (S)-1-Pyrroline-5-carboxylate. L-Glutamate 5-semialdehyde <=> (S)-1-Pyrroline-5-carboxylate + H2O (R03314). Non-enzymatic.
